A KEGG organism pathway
Organism: Methylorubrum extorquens CM4 (Prokaryotes > Bacteria > Alphaproteobacteria > Methylorubrum)
The steps and any description are KEGG's general ones. This genome's genes are matched to them by orthology.

## Reaction sequence 1
1) Pyruvate + Thiamin diphosphate => 2-(alpha-Hydroxyethyl)thiamine diphosphate. Pyruvate + Thiamin diphosphate <=> 2-(alpha-Hydroxyethyl)thiamine diphosphate + CO2 (R00014, EC 1.2.4.1). Catalysed by pyruvate dehydrogenase E1 component subunit alpha: Mchl_3014; pyruvate dehydrogenase E1 component subunit beta: Mchl_3015.
2) 2-(alpha-Hydroxyethyl)thiamine diphosphate + Enzyme N6-(lipoyl)lysine <=> [Dihydrolipoyllysine-residue acetyltransferase] S-acetyldihydrolipoyllysine + Thiamin diphosphate (R03270, EC 1.2.4.1). Catalysed by pyruvate dehydrogenase E1 component subunit alpha: Mchl_3014; pyruvate dehydrogenase E1 component subunit beta: Mchl_3015.
3) [Dihydrolipoyllysine-residue acetyltransferase] S-acetyldihydrolipoyllysine <=> Acetyl-CoA + Enzyme N6-(dihydrolipoyl)lysine. Acetyl-CoA + Enzyme N6-(dihydrolipoyl)lysine <=> CoA + [Dihydrolipoyllysine-residue acetyltransferase] S-acetyldihydrolipoyllysine (R02569, EC 2.3.1.12). Catalysed by pyruvate dehydrogenase E2 component (dihydrolipoyllysine-residue acetyltransferase): Mchl_3017.
  Alternative to steps 1-3: Pyruvate => Acetyl-CoA. Pyruvate + CoA + NAD+ <=> Acetyl-CoA + CO2 + NADH + H+ (R00209, EC 1.2.1.104). Catalysed by pyruvate dehydrogenase E1 component subunit alpha: Mchl_3014; pyruvate dehydrogenase E1 component subunit beta: Mchl_3015; dihydrolipoyl dehydrogenase: Mchl_1930, Mchl_3018, Mchl_4448; pyruvate dehydrogenase E2 component (dihydrolipoyllysine-residue acetyltransferase): Mchl_3017.
4) Enzyme N6-(dihydrolipoyl)lysine <=> Enzyme N6-(lipoyl)lysine. Enzyme N6-(dihydrolipoyl)lysine + NAD+ <=> Enzyme N6-(lipoyl)lysine + NADH + H+ (R07618, EC 1.8.1.4). Catalysed by dihydrolipoyl dehydrogenase: Mchl_1930, Mchl_3018, Mchl_4448.

## Reaction sequence 2
1) Acetyl-CoA <=> Acetyl phosphate. Acetyl-CoA + Orthophosphate <=> CoA + Acetyl phosphate (R00230, EC 2.3.1.8). Catalysed by phosphate acetyltransferase: Mchl_1294.
2) Acetyl phosphate <=> Acetate. ATP + Acetate <=> ADP + Acetyl phosphate (R00315, EC 2.7.2.1). Catalysed by acetate kinase: Mchl_0498, Mchl_1295, Mchl_4216.

## Reaction sequence 3
1) Phosphoenolpyruvate + CO2 => Oxaloacetate. Orthophosphate + Oxaloacetate <=> H2O + Phosphoenolpyruvate + CO2 (R00345, EC 4.1.1.31). Catalysed by phosphoenolpyruvate carboxylase: Mchl_2137, Mchl_4993.
2) Oxaloacetate <=> (S)-Malate. (S)-Malate + NAD+ <=> Oxaloacetate + NADH + H+ (R00342, EC 1.1.1.37). Catalysed by malate dehydrogenase: Mchl_1925.

## Reaction sequence 4
1) (S)-Malate <=> Pyruvate + CO2. (S)-Malate + NADP+ <=> Pyruvate + CO2 + NADPH + H+ (R00216, EC 1.1.1.40). Catalysed by malate dehydrogenase (oxaloacetate-decarboxylating)(NADP+): Mchl_0787.
2) Pyruvate <=> Phosphoenolpyruvate. ATP + Pyruvate + Orthophosphate <=> AMP + Phosphoenolpyruvate + Diphosphate (R00206, EC 2.7.9.1). Catalysed by pyruvate, orthophosphate dikinase: Mchl_3117.

## Further reactions
  Phosphoenolpyruvate => Pyruvate. ATP + Pyruvate <=> ADP + Phosphoenolpyruvate (R00200, EC 2.7.1.40). Catalysed by pyruvate kinase: Mchl_1043, Mchl_2971.
  Acetyl phosphate => Acetate. Acetyl phosphate + H2O <=> Acetate + Orthophosphate (R00317, EC 3.6.1.7). Catalysed by acylphosphatase: Mchl_3223.
  Acetate <=> Acetyl adenylate. ATP + Acetate <=> Diphosphate + Acetyl adenylate (R00316, EC 6.2.1.1). Catalysed by acetyl-CoA synthetase: Mchl_2785, Mchl_4898.
  Acetyl adenylate <=> Acetyl-CoA. Acetyl adenylate + CoA <=> AMP + Acetyl-CoA (R00236, EC 6.2.1.1). Catalysed by acetyl-CoA synthetase: Mchl_2785, Mchl_4898.
  Acetyl-CoA => Acetoacetyl-CoA. 2 Acetyl-CoA <=> CoA + Acetoacetyl-CoA (R00238, EC 2.3.1.9). Catalysed by acetyl-CoA C-acetyltransferase: Mchl_3568, Mchl_3777.
  Pyruvate => Acetate. Pyruvate + Ubiquinone + H2O <=> Acetate + Ubiquinol + CO2 (R03145, EC 1.2.5.1). Catalysed by pyruvate dehydrogenase (quinone): Mchl_1843.
  Acetyl-CoA => Malonyl-CoA. ATP + Acetyl-CoA + HCO3- <=> ADP + Orthophosphate + Malonyl-CoA (R00742, EC 6.4.1.2). Catalysed by acetyl-CoA carboxylase, biotin carboxylase subunit: Mchl_1225; acetyl-CoA carboxylase carboxyl transferase subunit alpha: Mchl_5198; acetyl-CoA carboxylase carboxyl transferase subunit beta: Mchl_4909; acetyl-CoA carboxylase biotin carboxyl carrier protein: Mchl_1224.
  Acetyl-CoA <=> Acetate. Acetyl-CoA + Propanoate <=> Acetate + Propanoyl-CoA (R00928, EC 2.8.3.1). Catalysed by propionate CoA-transferase: Mchl_2345.
  Acetyl-CoA => alpha-Isopropylmalate. alpha-Isopropylmalate + CoA <=> Acetyl-CoA + 3-Methyl-2-oxobutanoic acid + H2O (R01213, EC 2.3.3.13). Catalysed by 2-isopropylmalate synthase: Mchl_2901.
  (R)-Lactate <=> Pyruvate. (R)-Lactate + NAD+ <=> Pyruvate + NADH + H+ (R00704, EC 1.1.1.28). Catalysed by D-lactate dehydrogenase: Mchl_1278, Mchl_4751.
  Oxaloacetate <=> Phosphoenolpyruvate. ATP + Oxaloacetate <=> ADP + Phosphoenolpyruvate + CO2 (R00341, EC 4.1.1.49). Catalysed by phosphoenolpyruvate carboxykinase (ATP): Mchl_1921.
  Phosphoenolpyruvate => Pyruvate. Nucleoside triphosphate + Pyruvate <=> NDP + Phosphoenolpyruvate (R02320, EC 2.7.1.40). Catalysed by pyruvate kinase: Mchl_1043, Mchl_2971.
  (S)-Malate <=> Fumarate. (S)-Malate <=> Fumarate + H2O (R01082, EC 4.2.1.2). Catalysed by fumarate hydratase, class II: Mchl_1724, Mchl_2891.
  (S)-Malate <=> Oxaloacetate. (S)-Malate + FAD <=> Oxaloacetate + FADH2 (R01257, EC 1.1.5.4). Catalysed by malate dehydrogenase (quinone): Mchl_1788.
  Ethanol <=> Acetaldehyde. Ethanol + NADP+ <=> Acetaldehyde + NADPH + H+ (R00746, EC 1.1.1.2). Catalysed by alcohol dehydrogenase (NADP+): Mchl_5513.
  Acetaldehyde <=> Acetate. Acetaldehyde + NADP+ + H2O <=> Acetate + NADPH + H+ (R00711, EC 1.2.1.-). Catalysed by aldehyde dehydrogenase: Mchl_3732.
  (R)-S-Lactoylglutathione => (R)-Lactate. (R)-S-Lactoylglutathione + H2O <=> Glutathione + (R)-Lactate (R01736, EC 3.1.2.6). Catalysed by hydroxyacylglutathione hydrolase: Mchl_2733, Mchl_2799.
  (R)-S-Lactoylglutathione <=> Methylglyoxal. (R)-S-Lactoylglutathione <=> Glutathione + Methylglyoxal (R02530, EC 4.4.1.5). Catalysed by lactoylglutathione lyase: Mchl_0474, Mchl_4654.
  Ethanol <=> Acetaldehyde. Ethanol + 2 Ferricytochrome c <=> 2 Ferrocytochrome c + Acetaldehyde + 2 H+ (R05198, EC 1.1.2.8). Catalysed by alcohol dehydrogenase (cytochrome c): Mchl_1540.
  Ethanol <=> Acetaldehyde. Ethanol + 2 Ferricytochrome cL <=> Acetaldehyde + 2 Ferrocytochrome cL + 2 H+ (R09127, EC 1.1.2.7). Catalysed by methanol dehydrogenase (cytochrome c) subunit 1: Mchl_4518; methanol dehydrogenase (cytochrome c) subunit 2: Mchl_4515.

## Compounds on the reference map, across all species
Pyruvate; Acetyl-CoA; Acetate; Oxaloacetate; Succinate; Formate; Thiamin diphosphate; Phosphoenolpyruvate; Malonyl-CoA; Acetaldehyde; Fumarate; (S)-Malate; (S)-Lactate; Acetyl phosphate; (R)-Lactate; Acetoacetyl-CoA; (S)-Lactaldehyde; Ethanol; Methylglyoxal; (R)-Lactaldehyde; (R)-2-Hydroxybutane-1,2,4-tricarboxylate; (R)-2-Ethylmalate; alpha-Isopropylmalate; Acetylenedicarboxylate; (R)-S-Lactoylglutathione; 2-Hydroxyethylenedicarboxylate; 2-(alpha-Hydroxyethyl)thiamine diphosphate; Acetyl adenylate; 2-Propylmalate; Enzyme N6-(lipoyl)lysine; Enzyme N6-(dihydrolipoyl)lysine; [Dihydrolipoyllysine-residue acetyltransferase] S-acetyldihydrolipoyllysine

The pathway described above: Pyruvate metabolism - Methylorubrum extorquens CM4
KEGG pathway mch00620
Class: Metabolism > Carbohydrate metabolism

## Modules complete in this genome
  Phosphate acetyltransferase-acetate kinase pathway, acetyl-CoA => acetate (M00579)
  CAM (Crassulacean acid metabolism), dark (M00168)
  Pyruvate oxidation, pyruvate => acetyl-CoA (M00307)
  CAM (Crassulacean acid metabolism), light (M00169)

## Related pathways
  Glycolysis / Gluconeogenesis; Citrate cycle (TCA cycle); Fatty acid biosynthesis; Alanine, aspartate and glutamate metabolism; Glycine, serine and threonine metabolism; Valine, leucine and isoleucine biosynthesis; Lysine biosynthesis; Glyoxylate and dicarboxylate metabolism; Propanoate metabolism; Butanoate metabolism; Nicotinate and nicotinamide metabolism
